A KEGG organism pathway
Organism: Bifidobacterium adolescentis BBMN23 (Prokaryotes > Bacteria > Actinomycetota > Bifidobacterium)
Genes are placed on KEGG's reference pathway by orthology. The organism may not use every step.
Only part of this genome's gene assignments is listed here.

## Reactions
* L-Selenocysteine => L-Alanine + Hydrogen selenide. L-Selenocysteine + Reduced acceptor <=> Hydrogen selenide + L-Alanine + Acceptor (R03599, EC 4.4.1.16). Catalysed by cysteine desulfurase / selenocysteine lyase: BBMN23_0835.
* L-Selenocysteine => L-Selenocystathionine. O-Phosphorylhomoserine + L-Selenocysteine <=> L-Selenocystathionine + Orthophosphate (R04944, EC 2.5.1.48). Catalysed by cystathionine gamma-synthase: BBMN23_0530.
* L-Selenocystathionine => Selenohomocysteine. L-Selenocystathionine + H2O <=> Selenohomocysteine + Ammonia + Pyruvate (R04941, EC 4.4.1.13). Catalysed by cysteine-S-conjugate beta-lyase: BBMN23_0547; cysteine-S-conjugate beta-lyase: BBMN23_0698, BBMN23_1338.
* Selenohomocysteine => L-Selenomethionine. Selenohomocysteine + 5-Methyltetrahydropteroyltri-L-glutamate <=> L-Selenomethionine + Tetrahydropteroyltri-L-glutamate (R09365, EC 2.1.1.14). Catalysed by 5-methyltetrahydropteroyltriglutamate--homocysteine methyltransferase: BBMN23_0883.
* L-Selenomethionine => Selenomethionyl-tRNA(Met). ATP + L-Selenomethionine + tRNA(Met) <=> AMP + Diphosphate + Selenomethionyl-tRNA(Met) (R04773, EC 6.1.1.10). Catalysed by methionyl-tRNA synthetase: BBMN23_1694.
* L-Selenocysteine => L-Selenocystathionine. O-Succinyl-L-homoserine + L-Selenocysteine <=> L-Selenocystathionine + Succinate (R04946, EC 2.5.1.48). Catalysed by cystathionine gamma-synthase: BBMN23_0530.
* Selenite => Hydrogen selenide. Hydrogen selenide + 3 NADP+ + 3 H2O <=> Selenite + 3 NADPH + 5 H+ (R03596, EC 1.8.1.9). Catalysed by thioredoxin reductase (NADPH): BBMN23_1799, BBMN23_1816.
* Methylselenic acid => Methaneselenol. 2 NADPH + 2 H+ + Methylselenic acid <=> 2 NADP+ + 2 H2O + Methaneselenol (R09372, EC 1.8.1.9). Catalysed by thioredoxin reductase (NADPH): BBMN23_1799, BBMN23_1816.

The pathway described above: Selenocompound metabolism - Bifidobacterium adolescentis BBMN23
KEGG pathway bado00450
Class: Metabolism > Metabolism of other amino acids
